Organism: Bacteroides sp. D2
Category: Metabolite Pathway / Metabolic
Propagated by homology from SMP0000974

Summary:
The biosynthesis of isoprenoids starts with a D-glyceraldehyde 3-phosphate interacting with a hydrogen ion through a 1-deoxyxylulose-5-phosphate synthase resulting in a carbon dioxide and 1-Deoxy-D-xylulose. The latter compound then interacts with a hydrogen ion through a NADPH driven 1-deoxy-D-xylulose 5-phosphate reductoisomerase resulting in a NADP and a 2-C-methyl-D-erythritol 4-phosphate. The latter compound then interacts with a cytidine triphosphate and a hydrogen ion through a 4-diphosphocytidyl-2C-methyl-D-erythritol synthase resulting in a pyrophosphate and a 4-(cytidine 5'-diphospho)-2-C-methyl-D-erythritol. The latter compound is then phosphorylated through an ATP driven 4-diphosphocytidyl-2-C-methylerythritol kinase resulting in a release of an ADP, a hydrogen ion and a 2-phospho-4-(cytidine 5'-diphospho)-2-C-methyl-D-erythritol. The latter compound then interacts with a 2C-methyl-D-erythritol 2,4-cyclodiphosphate synthase resulting in the release of a 2-C-methyl-D-erythritol-2,4-cyclodiphosphate resulting in the release of a cytidine monophosphate and 2-C-methyl-D-erythritol-2,4-cyclodiphosphate. The latter compound then interacts with a reduced flavodoxin through a 1-hydroxy-2-methyl-2-(E)-butenyl 4-diphosphate synthase resulting in the release of a water molecule, a hydrogen ion, an oxidized flavodoxin and a 1-hydroxy-2-methyl-2-(E)-butenyl 4-diphosphate. The compound 1-hydroxy-2-methyl-2-(E)-butenyl 4-diphosphate can interact with an NADPH,a hydrogen ion through a 1-hydroxy-2-methyl-2-(E)-butenyl 4-diphosphate reductase resulting in a NADP, a water molecule and either a Dimethylallylpyrophosphate or a Isopentenyl pyrophosphate. These two last compounds can be are isomers that can be produced through a isopentenyl diphosphate isomerase. Dimethylallylpyrophosphate interacts with the isopentenyl pyrophosphate through a geranyl diphosphate synthase / farnesyl diphosphate synthase resulting in a pyrophosphate and a geranyl--PP. The latter compound interacts with a Isopentenyl pyrophosphate through a geranyl diphosphate synthase / farnesyl diphosphate synthase resulting in the release of a pyrophosphate and a farnesyl pyrophosphate. The latter compound interacts with isopentenyl pyrophosphate either through a undecaprenyl diphosphate synthase resulting in a release of a pyrophosphate and a di-trans,octa-cis-undecaprenyl diphosphate or through a octaprenyl diphosphate synthase resulting in a pyrophosphate and an octaprenyl diphosphate

Pathway: Secondary Metabolites: Methylerythritol Phosphate and Polyisoprenoid Biosynthesis (SMP0446537)